A KEGG organism pathway
Organism: Mesorhizobium ciceri CC1192 (Prokaryotes > Bacteria > Alphaproteobacteria > Mesorhizobium)
Derived from the reference map by orthology, which does not show that the pathway is active here.

## Reactions
* 1D-myo-Inositol 3-phosphate => myo-Inositol. 1D-myo-Inositol 3-phosphate + H2O <=> myo-Inositol + Orthophosphate (R01187, EC 3.1.3.25). Catalysed by myo-inositol-1(or 4)-monophosphatase: A4R28_04175, A4R28_20320.
* Inositol 1-phosphate => myo-Inositol. Inositol 1-phosphate + H2O <=> myo-Inositol + Orthophosphate (R01185, EC 3.1.3.25). Catalysed by myo-inositol-1(or 4)-monophosphatase: A4R28_04175, A4R28_20320.
* myo-Inositol <=> 2,4,6/3,5-Pentahydroxycyclohexanone. myo-Inositol + NAD+ <=> 2,4,6/3,5-Pentahydroxycyclohexanone + NADH + H+ (R01183, EC 1.1.1.18). Catalysed by myo-inositol 2-dehydrogenase / D-chiro-inositol 1-dehydrogenase: A4R28_25895.
* 2,4,6/3,5-Pentahydroxycyclohexanone <=> 3D-3,5/4-Trihydroxycyclohexane-1,2-dione. 2,4,6/3,5-Pentahydroxycyclohexanone <=> 3D-3,5/4-Trihydroxycyclohexane-1,2-dione + H2O (R02782, EC 4.2.1.44). Catalysed by inosose dehydratase: A4R28_25850.
* 3D-3,5/4-Trihydroxycyclohexane-1,2-dione => 5-Deoxy-D-glucuronate. 3D-3,5/4-Trihydroxycyclohexane-1,2-dione + H2O <=> 5-Deoxy-D-glucuronate (R08603, EC 3.7.1.22). Catalysed by 3D-(3,5/4)-trihydroxycyclohexane-1,2-dione acylhydrolase (decyclizing): A4R28_25855.
* 5-Deoxy-D-glucuronate <=> 2-Deoxy-5-keto-D-gluconic acid (R08503, EC 5.3.1.30). Catalysed by 5-deoxy-glucuronate isomerase: A4R28_25840.
* 2-Deoxy-5-keto-D-gluconic acid => 2-Deoxy-5-keto-D-gluconic acid 6-phosphate. 2-Deoxy-5-keto-D-gluconic acid + ATP <=> 2-Deoxy-5-keto-D-gluconic acid 6-phosphate + ADP (R05661, EC 2.7.1.92). Catalysed by 5-dehydro-2-deoxygluconokinase: A4R28_25860.
* 3-Oxopropanoate => Acetyl-CoA. 3-Oxopropanoate + CoA + NAD+ <=> Acetyl-CoA + CO2 + NADH + H+ (R00705, EC 1.2.1.18, 1.2.1.27). Catalysed by malonate-semialdehyde dehydrogenase (acetylating) / methylmalonate-semialdehyde dehydrogenase: A4R28_20530.
* 3-Oxopropanoate => Acetyl-CoA. 3-Oxopropanoate + CoA + NADP+ <=> Acetyl-CoA + CO2 + NADPH + H+ (R00706, EC 1.2.1.18). Catalysed by malonate-semialdehyde dehydrogenase (acetylating) / methylmalonate-semialdehyde dehydrogenase: A4R28_20530.
* Glycerone phosphate => D-Glyceraldehyde 3-phosphate. D-Glyceraldehyde 3-phosphate <=> Glycerone phosphate (R01015, EC 5.3.1.1). Catalysed by triosephosphate isomerase (TIM): A4R28_07245.
* myo-Inositol 4-phosphate => myo-Inositol. myo-Inositol 4-phosphate + H2O <=> myo-Inositol + Orthophosphate (R01186, EC 3.1.3.25). Catalysed by myo-inositol-1(or 4)-monophosphatase: A4R28_04175, A4R28_20320.
* D-Glucose 6-phosphate <=> 1D-myo-Inositol 3-phosphate (R07324, EC 5.5.1.4). Catalysed by myo-inositol-1-phosphate synthase: A4R28_30045.
* 1D-chiro-Inositol <=> 1-Keto-D-chiro-inositol. 1D-chiro-Inositol + NAD+ <=> 1-Keto-D-chiro-inositol + NADH + H+ (R09951, EC 1.1.1.369). Catalysed by myo-inositol 2-dehydrogenase / D-chiro-inositol 1-dehydrogenase: A4R28_25895.
* 1-Keto-D-chiro-inositol <=> 2,4,6/3,5-Pentahydroxycyclohexanone (R09952, EC 5.3.99.11). Catalysed by 2-keto-myo-inositol isomerase: A4R28_22140.

The pathway described above: Inositol phosphate metabolism - Mesorhizobium ciceri CC1192
KEGG pathway mcic00562
Class: Metabolism > Carbohydrate metabolism
